Pentose and glucuronate interconversions in Lactobacillus pentosus KCA1
Subsystem of AGORA 1.03 Lactobacillus pentosus KCA1, a genome-scale metabolic model of Lactobacillus pentosus KCA1. It holds 14 reactions and 21 genes.

- D-ribulose 5-phosphate(2-) ⇌ D-Arabinose 5-phosphate in the cytosol. arabinose-5-phosphate isomerase (EC 5.3.1.13), encoded by g.24585.CDS.3003.
- L-arabinitol + NADP+ ⇌ L-arabinose + H+ + NADPH in the cytosol. L-arabinitol:NADP oxidoreductase, encoded by g.24585.CDS.1072 or g.24585.CDS.2403 or g.24585.CDS.1209 or g.24585.CDS.1049.
- L-arabinose ⇌ L-Ribulose in the cytosol. L-arabinose isomerase (EC 5.3.1.4, 5.3.1.5), encoded by g.24585.CDS.2957 or g.24585.CDS.1753.
- D-ribose ⇌ D-ribulose in the cytosol. D ribose aldose ketose isomerase, encoded by g.24585.CDS.1031.
- D-glucuronate ⇌ D-Fructuronate in the cytosol. glucuronate isomerase (D-glucuronate) (EC 5.3.1.12), encoded by g.24585.CDS.3006 or g.24585.CDS.3058.
- D-Mannonate + NAD+ ⇌ D-Fructuronate + H+ + NADH in the cytosol. Mannonate oxidoreductase (EC 1.1.1.57), encoded by g.24585.CDS.3087.
- D-Galacturonate ⇌ D-Tagaturonate in the cytosol. glucuronate isomerase (D-galacturonate) (EC 5.3.1.12), encoded by g.24585.CDS.3006 or g.24585.CDS.3058.
- D-Mannonate → 2-Dehydro-3-deoxy-D-gluconate + H2O in the cytosol. D-mannonate hydrolyase (EC 4.2.1.8), encoded by g.24585.CDS.3054.
- 2-Dehydro-3-deoxy-D-gluconate + ATP → 2-Dehydro-3-deoxy-D-gluconate 6-phosphate + ADP + H+ in the cytosol. 2-dehydro-3-deoxygluconokinase (EC 2.7.1.178, 2.7.1.45), encoded by 1136177.4.peg.2976 or 1136177.4.peg.3006.
- L-Ribulose 5-phosphate ⇌ L-Xylulose 5-phosphate in the cytosol. L-ribulose-5-phosphate 3-epimerase, encoded by 1136177.4.peg.1001 or 1136177.4.peg.3023.
- L-Ribulose 5-phosphate ⇌ D-xylulose 5-phosphate(2-) in the cytosol. L-ribulose-phosphate 4-epimerase (EC 5.1.3.4), encoded by g.24585.CDS.2931.
- ATP + L-xylulose ⇌ ADP + H+ + L-Xylulose 1-phosphate in the cytosol. Rhamnulokinase, encoded by g.24585.CDS.3086.
- L-Xylulose 1-phosphate → Dihydroxyacetone phosphate + glycolaldehyde in the cytosol. Rhamnulose-1-phosphate aldolase (xylulose-1-phosphate), encoded by g.24585.CDS.2197 or g.24585.CDS.3069.
- aldehydo-D-xylose ⇌ D-xylulose in the cytosol. xylose isomerase (EC 5.3.1.5), encoded by g.24585.CDS.1870.

Genes: g.24585.CDS.3003, g.24585.CDS.1072, g.24585.CDS.2403, g.24585.CDS.1209, g.24585.CDS.1049, g.24585.CDS.2957, g.24585.CDS.1753, 1136177.4.peg.2976, 1136177.4.peg.3006, g.24585.CDS.1031, g.24585.CDS.3006, g.24585.CDS.3058, g.24585.CDS.3087, g.24585.CDS.3054, 1136177.4.peg.1001, 1136177.4.peg.3023, g.24585.CDS.2931, g.24585.CDS.3086, g.24585.CDS.2197, g.24585.CDS.3069, g.24585.CDS.1870